# Biosynthesis of secondary metabolites - Runella sp. SP2 (part 1 of 3)
KEGG pathway rup01110
Organism: Runella sp. SP2 (Prokaryotes > Bacteria > Bacteroidota > Runella)
Projected from a reference pathway through KEGG orthologs, so not all of it need apply to this organism.
Class: Pathway map

[Valine/isoleucine biosynthesis, pyruvate => valine / 2-oxobutanoate => isoleucine (module M00019, complete in this genome)]
Step 1: Pyruvate <=> (S)-2-Acetolactate. (S)-2-Acetolactate + CO2 <=> 2 Pyruvate (R00226, EC 2.2.1.6). Catalysed by acetolactate synthase I/II/III large subunit: ilvB (DTQ70_28590); acetolactate synthase I/III small subunit: ilvN (DTQ70_28585).
Step 2: (S)-2-Acetolactate <=> 3-Hydroxy-3-methyl-2-oxobutanoic acid (R05071, EC 1.1.1.86). Catalysed by ketol-acid reductoisomerase: ilvC (DTQ70_28570).
Step 3: 3-Hydroxy-3-methyl-2-oxobutanoic acid <=> (R)-2,3-Dihydroxy-3-methylbutanoate. (R)-2,3-Dihydroxy-3-methylbutanoate + NADP+ <=> 3-Hydroxy-3-methyl-2-oxobutanoic acid + NADPH + H+ (R04440, EC 1.1.1.86). Catalysed by ketol-acid reductoisomerase: ilvC.
* Alternative to steps 2-3: (S)-2-Acetolactate => (R)-2,3-Dihydroxy-3-methylbutanoate. (R)-2,3-Dihydroxy-3-methylbutanoate + NADP+ <=> (S)-2-Acetolactate + NADPH + H+ (R04439, EC 1.1.1.86). Catalysed by ketol-acid reductoisomerase: ilvC.
Step 4: (R)-2,3-Dihydroxy-3-methylbutanoate <=> 3-Methyl-2-oxobutanoic acid. (R)-2,3-Dihydroxy-3-methylbutanoate <=> 3-Methyl-2-oxobutanoic acid + H2O (R04441, EC 4.2.1.9). Catalysed by dihydroxy-acid dehydratase: ilvD (DTQ70_28605).
Step 5: 3-Methyl-2-oxobutanoic acid <=> L-Valine. L-Valine + 2-Oxoglutarate <=> 3-Methyl-2-oxobutanoic acid + L-Glutamate (R01214, EC 2.6.1.42). Catalysed by branched-chain amino acid aminotransferase: DTQ70_24200, DTQ70_29550.
Step 6: New starting compound: 2-Oxobutanoate <=> (S)-2-Aceto-2-hydroxybutanoate. Pyruvate + 2-Oxobutanoate <=> (S)-2-Aceto-2-hydroxybutanoate + CO2 (R08648, EC 2.2.1.6). Catalysed by acetolactate synthase I/II/III large subunit: ilvB; acetolactate synthase I/III small subunit: ilvN.
Step 7: (S)-2-Aceto-2-hydroxybutanoate <=> (R)-3-Hydroxy-3-methyl-2-oxopentanoate (R05069, EC 1.1.1.86). Catalysed by ketol-acid reductoisomerase: ilvC.
Step 8: (R)-3-Hydroxy-3-methyl-2-oxopentanoate <=> (R)-2,3-Dihydroxy-3-methylpentanoate. (R)-2,3-Dihydroxy-3-methylpentanoate + NADP+ <=> (R)-3-Hydroxy-3-methyl-2-oxopentanoate + NADPH + H+ (R05068, EC 1.1.1.86). Catalysed by ketol-acid reductoisomerase: ilvC.
Step 9: (R)-2,3-Dihydroxy-3-methylpentanoate <=> (S)-3-Methyl-2-oxopentanoic acid. (R)-2,3-Dihydroxy-3-methylpentanoate <=> (S)-3-Methyl-2-oxopentanoic acid + H2O (R05070, EC 4.2.1.9). Catalysed by dihydroxy-acid dehydratase: ilvD.
Step 10: (S)-3-Methyl-2-oxopentanoic acid <=> L-Isoleucine. L-Isoleucine + 2-Oxoglutarate <=> (S)-3-Methyl-2-oxopentanoic acid + L-Glutamate (R02199, EC 2.6.1.42). Catalysed by branched-chain amino acid aminotransferase: DTQ70_24200, DTQ70_29550.

[Histidine biosynthesis, PRPP => histidine (module M00026, complete in this genome)]
Step 1: 5-Phospho-alpha-D-ribose 1-diphosphate <=> 1-(5-Phospho-D-ribosyl)-ATP. 1-(5-Phospho-D-ribosyl)-ATP + Diphosphate <=> ATP + 5-Phospho-alpha-D-ribose 1-diphosphate (R01071, EC 2.4.2.17). Catalysed by ATP phosphoribosyltransferase: DTQ70_02820.
Step 2: 1-(5-Phospho-D-ribosyl)-ATP <=> Phosphoribosyl-AMP. 1-(5-Phospho-D-ribosyl)-ATP + H2O <=> Phosphoribosyl-AMP + Diphosphate (R04035, EC 3.6.1.31). Catalysed by phosphoribosyl-AMP cyclohydrolase / phosphoribosyl-ATP pyrophosphohydrolase: DTQ70_18160.
Step 3: Phosphoribosyl-AMP <=> 5-(5-Phospho-D-ribosylaminoformimino)-1-(5-phosphoribosyl)-imidazole-4-carboxamide. Phosphoribosyl-AMP + H2O <=> 5-(5-Phospho-D-ribosylaminoformimino)-1-(5-phosphoribosyl)-imidazole-4-carboxamide (R04037, EC 3.5.4.19). Catalysed by phosphoribosyl-AMP cyclohydrolase / phosphoribosyl-ATP pyrophosphohydrolase: DTQ70_18160.
Step 4: 5-(5-Phospho-D-ribosylaminoformimino)-1-(5-phosphoribosyl)-imidazole-4-carboxamide <=> N-(5'-Phospho-D-1'-ribulosylformimino)-5-amino-1-(5''-phospho-D-ribosyl)-4-imidazolecarboxamide (R04640, EC 5.3.1.16). Catalysed by phosphoribosylformimino-5-aminoimidazole carboxamide ribotide isomerase: hisA (DTQ70_24485).
Step 5: N-(5'-Phospho-D-1'-ribulosylformimino)-5-amino-1-(5''-phospho-D-ribosyl)-4-imidazolecarboxamide <=> D-erythro-1-(Imidazol-4-yl)glycerol 3-phosphate. N-(5'-Phospho-D-1'-ribulosylformimino)-5-amino-1-(5''-phospho-D-ribosyl)-4-imidazolecarboxamide + L-Glutamine <=> D-erythro-1-(Imidazol-4-yl)glycerol 3-phosphate + 1-(5'-Phosphoribosyl)-5-amino-4-imidazolecarboxamide + L-Glutamate (R04558, EC 4.3.2.10). Catalysed by imidazole glycerol-phosphate synthase subunit HisF: DTQ70_26405; imidazole glycerol-phosphate synthase subunit HisH: hisH (DTQ70_25955).
Step 6: D-erythro-1-(Imidazol-4-yl)glycerol 3-phosphate <=> 3-(Imidazol-4-yl)-2-oxopropyl phosphate. D-erythro-1-(Imidazol-4-yl)glycerol 3-phosphate <=> 3-(Imidazol-4-yl)-2-oxopropyl phosphate + H2O (R03457, EC 4.2.1.19). Catalysed by imidazoleglycerol-phosphate dehydratase / histidinol-phosphatase: DTQ70_24940.
Step 7: 3-(Imidazol-4-yl)-2-oxopropyl phosphate <=> L-Histidinol phosphate. L-Histidinol phosphate + 2-Oxoglutarate <=> 3-(Imidazol-4-yl)-2-oxopropyl phosphate + L-Glutamate (R03243, EC 2.6.1.9). Catalysed by histidinol-phosphate aminotransferase: DTQ70_00995, hisC (DTQ70_02830), DTQ70_09680, DTQ70_09700.
Step 8: L-Histidinol phosphate <=> L-Histidinol. L-Histidinol phosphate + H2O <=> L-Histidinol + Orthophosphate (R03013, EC 3.1.3.15). Catalysed by imidazoleglycerol-phosphate dehydratase / histidinol-phosphatase: DTQ70_24940; histidinol-phosphatase (PHP family): DTQ70_26425.
Step 9: L-Histidinol <=> L-Histidinal. L-Histidinol + NAD+ <=> L-Histidinal + NADH + H+ (R03012, EC 1.1.1.23). Catalysed by histidinol dehydrogenase: hisD (DTQ70_02825).
Step 10: L-Histidinal <=> L-Histidine. L-Histidinal + H2O + NAD+ <=> L-Histidine + NADH + H+ (R01163, EC 1.1.1.23). Catalysed by histidinol dehydrogenase: hisD.

[Heme biosynthesis, plants and bacteria, glutamate => heme (module M00121, complete in this genome)]
Step 1: L-Glutamate <=> L-Glutamyl-tRNA(Glu). tRNA(Glu) + L-Glutamate + ATP <=> L-Glutamyl-tRNA(Glu) + Diphosphate + AMP (R05578, EC 6.1.1.17). Catalysed by glutamyl-tRNA synthetase: DTQ70_26420.
Step 2: L-Glutamyl-tRNA(Glu) <=> (S)-4-Amino-5-oxopentanoate. L-Glutamyl-tRNA(Glu) + NADPH + H+ <=> (S)-4-Amino-5-oxopentanoate + tRNA(Glu) + NADP+ (R04109, EC 1.2.1.70). Catalysed by glutamyl-tRNA reductase: DTQ70_25190.
Step 3: (S)-4-Amino-5-oxopentanoate <=> 5-Aminolevulinate. 5-Aminolevulinate <=> (S)-4-Amino-5-oxopentanoate (R02272, EC 5.4.3.8). Catalysed by glutamate-1-semialdehyde 2,1-aminomutase: hemL (DTQ70_14910).
Step 4: 5-Aminolevulinate <=> Porphobilinogen. 2 5-Aminolevulinate <=> Porphobilinogen + 2 H2O (R00036, EC 4.2.1.24). Catalysed by porphobilinogen synthase: DTQ70_25715.
Step 5: Porphobilinogen <=> Hydroxymethylbilane. 4 Porphobilinogen + H2O <=> Hydroxymethylbilane + 4 Ammonia (R00084, EC 2.5.1.61). Catalysed by hydroxymethylbilane synthase: DTQ70_18420.
Step 6: Hydroxymethylbilane <=> Uroporphyrinogen III. Hydroxymethylbilane <=> Uroporphyrinogen III + H2O (R03165, EC 4.2.1.75). Catalysed by uroporphyrinogen-III synthase: DTQ70_15705.
Step 7: Uroporphyrinogen III <=> Coproporphyrinogen III. Uroporphyrinogen III <=> Coproporphyrinogen III + 4 CO2 (R03197, EC 4.1.1.37). Catalysed by uroporphyrinogen decarboxylase: hemE (DTQ70_25400).
Step 8: Coproporphyrinogen III <=> Protoporphyrinogen IX. Coproporphyrinogen III + Oxygen <=> Protoporphyrinogen IX + 2 CO2 + 2 H2O (R03220, EC 1.3.3.3). Catalysed by coproporphyrinogen III oxidase: DTQ70_10165. Alternatively: Coproporphyrinogen III + 2 S-Adenosyl-L-methionine <=> Protoporphyrinogen IX + 2 CO2 + 2 L-Methionine + 2 5'-Deoxyadenosine (R06895, EC 1.3.98.3). Catalysed by oxygen-independent coproporphyrinogen III oxidase: hemN (DTQ70_16440).
Step 9: Protoporphyrinogen IX => Protoporphyrin. Protoporphyrinogen IX + 3 Acceptor <=> Protoporphyrin + 3 Reduced acceptor (R12605, EC 1.3.99.-). Catalysed by protoporphyrinogen IX oxidase: hemJ (DTQ70_18715).
Step 10: Protoporphyrin <=> Heme. Protoporphyrin + Fe2+ <=> Heme + 2 H+ (R00310, EC 4.98.1.1). Catalysed by protoporphyrin/coproporphyrin ferrochelatase: DTQ70_21555.

[Riboflavin biosynthesis, plants and bacteria, GTP => riboflavin/FMN/FAD (module M00125, complete in this genome)]
Step 1: GTP <=> 2,5-Diamino-6-(5-phospho-D-ribosylamino)pyrimidin-4(3H)-one. GTP + 4 H2O <=> Formate + 2,5-Diamino-6-(5-phospho-D-ribosylamino)pyrimidin-4(3H)-one + 2 Orthophosphate (R00425, EC 3.5.4.25). Catalysed by 3,4-dihydroxy 2-butanone 4-phosphate synthase / GTP cyclohydrolase II: DTQ70_24630.
Step 2: 2,5-Diamino-6-(5-phospho-D-ribosylamino)pyrimidin-4(3H)-one <=> 5-Amino-6-(5'-phosphoribosylamino)uracil. 2,5-Diamino-6-(5-phospho-D-ribosylamino)pyrimidin-4(3H)-one + H2O <=> 5-Amino-6-(5'-phosphoribosylamino)uracil + Ammonia (R03459, EC 3.5.4.26). Catalysed by diaminohydroxyphosphoribosylaminopyrimidine deaminase / 5-amino-6-(5-phosphoribosylamino)uracil reductase: ribD (DTQ70_11800).
Step 3: 5-Amino-6-(5'-phosphoribosylamino)uracil <=> 5-Amino-6-(5'-phospho-D-ribitylamino)uracil. 5-Amino-6-(5'-phospho-D-ribitylamino)uracil + NADP+ <=> 5-Amino-6-(5'-phosphoribosylamino)uracil + NADPH + H+ (R03458, EC 1.1.1.193). Catalysed by diaminohydroxyphosphoribosylaminopyrimidine deaminase / 5-amino-6-(5-phosphoribosylamino)uracil reductase: ribD.
Step 4: 5-Amino-6-(5'-phospho-D-ribitylamino)uracil <=> 5-Amino-6-(1-D-ribitylamino)uracil. 5-Amino-6-(5'-phospho-D-ribitylamino)uracil + H2O <=> 5-Amino-6-(1-D-ribitylamino)uracil + Orthophosphate (R07280, EC 3.1.3.104). Catalysed by FMN hydrolase / 5-amino-6-(5-phospho-D-ribitylamino)uracil phosphatase: DTQ70_27040.
Step 5: New starting compound: D-Ribulose 5-phosphate <=> L-3,4-Dihydroxybutan-2-one 4-phosphate. D-Ribulose 5-phosphate <=> L-3,4-Dihydroxybutan-2-one 4-phosphate + Formate (R07281, EC 4.1.99.12). Catalysed by 3,4-dihydroxy 2-butanone 4-phosphate synthase / GTP cyclohydrolase II: DTQ70_24630.
Step 6: 5-Amino-6-(1-D-ribitylamino)uracil + L-3,4-Dihydroxybutan-2-one 4-phosphate <=> 6,7-Dimethyl-8-(D-ribityl)lumazine. 5-Amino-6-(1-D-ribitylamino)uracil + L-3,4-Dihydroxybutan-2-one 4-phosphate <=> 6,7-Dimethyl-8-(D-ribityl)lumazine + 2 H2O + Orthophosphate (R04457, EC 2.5.1.78). Catalysed by 6,7-dimethyl-8-ribityllumazine synthase: DTQ70_25950.
Step 7: 6,7-Dimethyl-8-(D-ribityl)lumazine <=> Riboflavin. 2 6,7-Dimethyl-8-(D-ribityl)lumazine <=> Riboflavin + 5-Amino-6-(1-D-ribitylamino)uracil (R00066, EC 2.5.1.9). Catalysed by riboflavin synthase: DTQ70_24905.
Step 8: Riboflavin <=> FMN. ATP + Riboflavin <=> ADP + FMN (R00549, EC 2.7.1.26). Catalysed by riboflavin kinase / FMN adenylyltransferase: DTQ70_07700.
Step 9: FMN <=> FAD. ATP + FMN <=> Diphosphate + FAD (R00161, EC 2.7.7.2). Catalysed by riboflavin kinase / FMN adenylyltransferase: DTQ70_07700.

[Lysine biosynthesis, DAP aminotransferase pathway, aspartate => lysine (module M00527, complete in this genome)]
Step 1: L-Aspartate <=> 4-Phospho-L-aspartate. ATP + L-Aspartate <=> ADP + 4-Phospho-L-aspartate (R00480, EC 2.7.2.4). Catalysed by aspartate kinase: DTQ70_26805; bifunctional aspartokinase / homoserine dehydrogenase 1: DTQ70_29320.
Step 2: 4-Phospho-L-aspartate <=> L-Aspartate 4-semialdehyde. L-Aspartate 4-semialdehyde + Orthophosphate + NADP+ <=> 4-Phospho-L-aspartate + NADPH + H+ (R02291, EC 1.2.1.11). Catalysed by aspartate-semialdehyde dehydrogenase: DTQ70_16875.
Step 3: L-Aspartate 4-semialdehyde <=> (2S,4S)-4-Hydroxy-2,3,4,5-tetrahydrodipicolinate. L-Aspartate 4-semialdehyde + Pyruvate <=> (2S,4S)-4-Hydroxy-2,3,4,5-tetrahydrodipicolinate + H2O (R10147, EC 4.3.3.7). Catalysed by 4-hydroxy-tetrahydrodipicolinate synthase: DTQ70_27780, DTQ70_29225.
Step 4: (2S,4S)-4-Hydroxy-2,3,4,5-tetrahydrodipicolinate <=> 2,3,4,5-Tetrahydrodipicolinate. 2,3,4,5-Tetrahydrodipicolinate + NAD+ + H2O <=> (2S,4S)-4-Hydroxy-2,3,4,5-tetrahydrodipicolinate + NADH + H+ (R04198, EC 1.17.1.8). Catalysed by 4-hydroxy-tetrahydrodipicolinate reductase: dapB (DTQ70_04730). Alternatively: 2,3,4,5-Tetrahydrodipicolinate + NADP+ + H2O <=> (2S,4S)-4-Hydroxy-2,3,4,5-tetrahydrodipicolinate + NADPH + H+ (R04199, EC 1.17.1.8). Catalysed by 4-hydroxy-tetrahydrodipicolinate reductase: dapB.
Step 5: 2,3,4,5-Tetrahydrodipicolinate <=> LL-2,6-Diaminoheptanedioate. LL-2,6-Diaminoheptanedioate + 2-Oxoglutarate <=> 2,3,4,5-Tetrahydrodipicolinate + L-Glutamate + H2O (R07613, EC 2.6.1.83). Catalysed by LL-diaminopimelate aminotransferase: DTQ70_08665.
Step 6: LL-2,6-Diaminoheptanedioate <=> meso-2,6-Diaminoheptanedioate (R02735, EC 5.1.1.7). Catalysed by diaminopimelate epimerase: DTQ70_05145.
Step 7: meso-2,6-Diaminoheptanedioate <=> L-Lysine. meso-2,6-Diaminoheptanedioate <=> L-Lysine + CO2 (R00451, EC 4.1.1.20). Catalysed by diaminopimelate decarboxylase: lysA (DTQ70_03420).

[Tryptophan biosynthesis, chorismate => tryptophan (module M00023, complete in this genome)]
Step 1: Chorismate <=> Anthranilate. Chorismate + Ammonia <=> Anthranilate + Pyruvate + H2O (R00985, EC 4.1.3.27). Catalysed by anthranilate synthase component I: DTQ70_23845; anthranilate synthase component II: DTQ70_18400. Alternatively: Chorismate + L-Glutamine <=> Anthranilate + Pyruvate + L-Glutamate (R00986, EC 4.1.3.27). Catalysed by anthranilate synthase component I: DTQ70_23845; anthranilate synthase component II: DTQ70_18400.
Step 2: Anthranilate <=> N-(5-Phospho-D-ribosyl)anthranilate. N-(5-Phospho-D-ribosyl)anthranilate + Diphosphate <=> Anthranilate + 5-Phospho-alpha-D-ribose 1-diphosphate (R01073, EC 2.4.2.18). Catalysed by anthranilate phosphoribosyltransferase: trpD (DTQ70_18425).
Step 3: N-(5-Phospho-D-ribosyl)anthranilate <=> 1-(2-Carboxyphenylamino)-1-deoxy-D-ribulose 5-phosphate (R03509, EC 5.3.1.24). Catalysed by phosphoribosylanthranilate isomerase: DTQ70_07400, DTQ70_18440.
Step 4: 1-(2-Carboxyphenylamino)-1-deoxy-D-ribulose 5-phosphate <=> Indoleglycerol phosphate. 1-(2-Carboxyphenylamino)-1-deoxy-D-ribulose 5-phosphate <=> Indoleglycerol phosphate + CO2 + H2O (R03508, EC 4.1.1.48). Catalysed by indole-3-glycerol phosphate synthase: DTQ70_18435.
Step 5: Indoleglycerol phosphate <=> L-Tryptophan. L-Serine + Indoleglycerol phosphate <=> L-Tryptophan + D-Glyceraldehyde 3-phosphate + H2O (R02722, EC 4.2.1.20). Catalysed by tryptophan synthase alpha chain: DTQ70_06850; tryptophan synthase beta chain: trpB (DTQ70_18445); tryptophan synthase beta chain: DTQ70_01490.

[Glyoxylate cycle (module M00012, complete in this genome)]
Step 1: Acetyl-CoA + Oxaloacetate <=> Citrate. Citrate + CoA <=> Acetyl-CoA + H2O + Oxaloacetate (R00351, EC 2.3.3.1). Catalysed by citrate synthase: DTQ70_04590.
Step 2: Citrate <=> cis-Aconitate. Citrate <=> cis-Aconitate + H2O (R01325, EC 4.2.1.3). Catalysed by aconitate hydratase: DTQ70_11590.
Step 3: cis-Aconitate <=> Isocitrate. Isocitrate <=> cis-Aconitate + H2O (R01900, EC 4.2.1.3). Catalysed by aconitate hydratase: DTQ70_11590.
Step 4: Isocitrate <=> Glyoxylate. Isocitrate <=> Succinate + Glyoxylate (R00479, EC 4.1.3.1). Catalysed by isocitrate/methylisocitrate lyase: DTQ70_27885.
Step 5: Acetyl-CoA + Glyoxylate <=> (S)-Malate. (S)-Malate + CoA <=> Acetyl-CoA + H2O + Glyoxylate (R00472, EC 2.3.3.9). Catalysed by malate synthase: DTQ70_27890.
Step 6: (S)-Malate <=> Oxaloacetate. (S)-Malate + NAD+ <=> Oxaloacetate + NADH + H+ (R00342, EC 1.1.1.37). Catalysed by malate dehydrogenase: mdh (DTQ70_25210).

[Threonine biosynthesis, aspartate => homoserine => threonine (module M00018, complete in this genome)]
Step 1: L-Aspartate <=> 4-Phospho-L-aspartate. Reaction R00480 (DTQ70_26805, DTQ70_29320), as in step 1 of module M00527.
Step 2: 4-Phospho-L-aspartate <=> L-Aspartate 4-semialdehyde. Reaction R02291 (DTQ70_16875), as in step 2 of module M00527.
Step 3: L-Aspartate 4-semialdehyde <=> L-Homoserine. L-Homoserine + NAD+ <=> L-Aspartate 4-semialdehyde + NADH + H+ (R01773, EC 1.1.1.3). Catalysed by bifunctional aspartokinase / homoserine dehydrogenase 1: DTQ70_29320. Alternatively: L-Homoserine + NADP+ <=> L-Aspartate 4-semialdehyde + NADPH + H+ (R01775, EC 1.1.1.3). Catalysed by bifunctional aspartokinase / homoserine dehydrogenase 1: DTQ70_29320.
Step 4: L-Homoserine <=> O-Phospho-L-homoserine. ATP + L-Homoserine <=> ADP + O-Phospho-L-homoserine (R01771, EC 2.7.1.39). Catalysed by homoserine kinase: DTQ70_18610.
Step 5: O-Phospho-L-homoserine <=> L-Threonine. O-Phospho-L-homoserine + H2O <=> L-Threonine + Orthophosphate (R01466, EC 4.2.3.1). Catalysed by threonine synthase: DTQ70_02935, DTQ70_28810.

[Lycopene biosynthesis, geranylgeranyl-PP => lycopene (module M00097, complete in this genome)]
Step 1: Geranylgeranyl diphosphate <=> Prephytoene diphosphate. 2 Geranylgeranyl diphosphate <=> Diphosphate + Prephytoene diphosphate (R02065, EC 2.5.1.32). Catalysed by 15-cis-phytoene synthase: DTQ70_17810.
Step 2: Prephytoene diphosphate <=> 15-cis-Phytoene. Prephytoene diphosphate <=> Diphosphate + 15-cis-Phytoene (R04218, EC 2.5.1.32). Catalysed by 15-cis-phytoene synthase: DTQ70_17810.
Step 3: 15-cis-Phytoene <=> 15,9'-dicis-Phytofluene. Reaction R09653. No gene is listed for this step.
Step 4: 15,9'-dicis-Phytofluene <=> 9,15,9'-tricis-zeta-Carotene. Reaction R09654. No gene is listed for this step.
Step 5: 9,15,9'-tricis-zeta-Carotene <=> 9,9'-dicis-zeta-Carotene. Reaction R09655. No gene is listed for this step.
Step 6: 9,9'-dicis-zeta-Carotene <=> 7,9,9'-tricis-Neurosporene. Reaction R09656. No gene is listed for this step.
Step 7: 7,9,9'-tricis-Neurosporene <=> 7,9,7',9'-tetracis-Lycopene. Reaction R09658. No gene is listed for this step.
Step 8: 7,9,7',9'-tetracis-Lycopene <=> Lycopene. Reaction R07512. No gene is listed for this step.
Step 9: From the product of step 2: 15-cis-Phytoene <=> all-trans-Phytofluene. 15-cis-Phytoene + Acceptor <=> all-trans-Phytofluene + Reduced acceptor (R09692, EC 1.3.99.28, 1.3.99.29, 1.3.99.31). Catalysed by phytoene desaturase: crtI (DTQ70_17815).
Step 10: all-trans-Phytofluene <=> all-trans-zeta-Carotene. all-trans-Phytofluene + Acceptor <=> all-trans-zeta-Carotene + Reduced acceptor (R04787, EC 1.3.99.28, 1.3.99.29, 1.3.99.31). Catalysed by phytoene desaturase: crtI.
Step 11: all-trans-zeta-Carotene <=> all-trans-Neurosporene. all-trans-zeta-Carotene + Reduced acceptor + Oxygen <=> all-trans-Neurosporene + 2 H2O + Acceptor (R04798, EC 1.3.99.26, 1.3.99.28, 1.3.99.31). Catalysed by phytoene desaturase: crtI.
Step 12: all-trans-Neurosporene <=> Lycopene. all-trans-Neurosporene + Reduced acceptor + Oxygen <=> Lycopene + Acceptor + 2 H2O (R04800, EC 1.3.99.26, 1.3.99.31). Catalysed by phytoene desaturase: crtI.

[Pantothenate biosynthesis, valine/L-aspartate => pantothenate (module M00119, complete in this genome)]
Step 1: L-Valine <=> 3-Methyl-2-oxobutanoic acid. Reaction R01214 (DTQ70_24200, DTQ70_29550), as in step 5 of module M00019.
Step 2: 3-Methyl-2-oxobutanoic acid <=> 2-Dehydropantoate. 5,10-Methylenetetrahydrofolate + 3-Methyl-2-oxobutanoic acid + H2O <=> Tetrahydrofolate + 2-Dehydropantoate (R01226, EC 2.1.2.11). Catalysed by 3-methyl-2-oxobutanoate hydroxymethyltransferase: panB (DTQ70_18070).
Step 3: 2-Dehydropantoate <=> (R)-Pantoate. (R)-Pantoate + NADP+ <=> 2-Dehydropantoate + NADPH + H+ (R02472, EC 1.1.1.169). Catalysed by 2-dehydropantoate 2-reductase: DTQ70_15435.
Step 4: New starting compound: L-Aspartate <=> beta-Alanine. L-Aspartate <=> beta-Alanine + CO2 (R00489, EC 4.1.1.11). Catalysed by aspartate 1-decarboxylase: DTQ70_19560.
Step 5: (R)-Pantoate + beta-Alanine <=> Pantothenate. ATP + (R)-Pantoate + beta-Alanine <=> AMP + Diphosphate + Pantothenate (R02473, EC 6.3.2.1). Catalysed by pantoate--beta-alanine ligase: DTQ70_19555.

[Leucine biosynthesis, 2-oxoisovalerate => 2-oxoisocaproate (module M00432, complete in this genome)]
Step 1: 3-Methyl-2-oxobutanoic acid + Acetyl-CoA <=> alpha-Isopropylmalate. alpha-Isopropylmalate + CoA <=> Acetyl-CoA + 3-Methyl-2-oxobutanoic acid + H2O (R01213, EC 2.3.3.13). Catalysed by 2-isopropylmalate synthase: DTQ70_29685.
Step 2: alpha-Isopropylmalate <=> (2R,3S)-3-Isopropylmalate. alpha-Isopropylmalate <=> 2-Isopropylmaleate + H2O (R03968, EC 4.2.1.33). Catalysed by 3-isopropylmalate/(R)-2-methylmalate dehydratase large subunit: leuC (DTQ70_28540); 3-isopropylmalate/(R)-2-methylmalate dehydratase small subunit: leuD (DTQ70_28535). Then: (2R,3S)-3-Isopropylmalate <=> 2-Isopropylmaleate + H2O (R04001, EC 4.2.1.33). Catalysed by 3-isopropylmalate/(R)-2-methylmalate dehydratase large subunit: leuC; 3-isopropylmalate/(R)-2-methylmalate dehydratase small subunit: leuD.
Step 3: (2R,3S)-3-Isopropylmalate => 4-Methyl-2-oxopentanoate. (2R,3S)-3-Isopropylmalate + NAD+ <=> (2S)-2-Isopropyl-3-oxosuccinate + NADH + H+ (R04426, EC 1.1.1.85). Catalysed by 3-isopropylmalate dehydrogenase: leuB (DTQ70_28520). Then: 4-Methyl-2-oxopentanoate + CO2 <=> (2S)-2-Isopropyl-3-oxosuccinate (R01652). Non-enzymatic.

[dTDP-L-Rha biosynthesis, Glc-1P => dTDP-L-Rha (module M00793, complete in this genome)]
Step 1: D-Glucose 1-phosphate <=> dTDP-glucose. dTTP + D-Glucose 1-phosphate <=> Diphosphate + dTDP-glucose (R02328, EC 2.7.7.24). Catalysed by glucose-1-phosphate thymidylyltransferase: rfbA (DTQ70_24900).
Step 2: dTDP-glucose <=> dTDP-4-oxo-6-deoxy-D-glucose. dTDP-glucose <=> dTDP-4-oxo-6-deoxy-D-glucose + H2O (R06513, EC 4.2.1.46). Catalysed by dTDP-glucose 4,6-dehydratase: DTQ70_05060, rfbB (DTQ70_19845).
Step 3: dTDP-4-oxo-6-deoxy-D-glucose <=> dTDP-4-dehydro-beta-L-rhamnose (R06514, EC 5.1.3.13). Catalysed by dTDP-4-dehydrorhamnose 3,5-epimerase: DTQ70_00575, DTQ70_02670, rfbC (DTQ70_11750).
Step 4: dTDP-4-dehydro-beta-L-rhamnose <=> dTDP-L-rhamnose. dTDP-L-rhamnose + NADP+ <=> dTDP-4-dehydro-beta-L-rhamnose + NADPH + H+ (R02777, EC 1.1.1.133). Catalysed by dTDP-4-dehydrorhamnose reductase: DTQ70_08315.

[Astaxanthin biosynthesis, beta-carotene => astaxanthin (module M01044, complete in this genome)]
Step 1: beta-Carotene <=> Echinenone. beta-Carotene + 2 Reduced acceptor + 2 Oxygen <=> Echinenone + 2 Acceptor + 3 H2O (R05345, EC 1.14.99.63). Catalysed by beta-carotene/zeaxanthin 4-ketolase: DTQ70_16765.
Step 2: Echinenone <=> Canthaxanthin. Echinenone + 2 Reduced acceptor + 2 Oxygen <=> Canthaxanthin + 2 Acceptor + 3 H2O (R07563, EC 1.14.99.63). Catalysed by beta-carotene/zeaxanthin 4-ketolase: DTQ70_16765.
Step 3: Canthaxanthin <=> Phoenicoxanthin. Canthaxanthin + 2 Reduced ferredoxin + H+ + Oxygen <=> Phoenicoxanthin + 2 Oxidized ferredoxin + H2O (R07568, EC 1.14.15.24). Catalysed by beta-carotene 3-hydroxylase: DTQ70_19700.
Step 4: Phoenicoxanthin <=> Astaxanthin. Phoenicoxanthin + 2 Reduced ferredoxin + H+ + Oxygen <=> Astaxanthin + 2 Oxidized ferredoxin + H2O (R07572, EC 1.14.15.24). Catalysed by beta-carotene 3-hydroxylase: DTQ70_19700.

[Zeaxanthin biosynthesis, lycopene => beta-carotene => zeaxanthin (module M01045, complete in this genome)]
Step 1: Lycopene <=> gamma-Carotene (R05341, EC 5.5.1.19). Catalysed by lycopene beta-cyclase: DTQ70_16360.
Step 2: gamma-Carotene <=> beta-Carotene (R03824, EC 5.5.1.19). Catalysed by lycopene beta-cyclase: DTQ70_16360.
Step 3: beta-Carotene <=> beta-Cryptoxanthin. beta-Carotene + 2 Reduced ferredoxin + H+ + Oxygen <=> beta-Cryptoxanthin + 2 Oxidized ferredoxin + H2O (R07558, EC 1.14.15.24). Catalysed by beta-carotene 3-hydroxylase: DTQ70_19700.
Step 4: beta-Cryptoxanthin <=> Zeaxanthin. beta-Cryptoxanthin + 2 Reduced ferredoxin + H+ + Oxygen <=> Zeaxanthin + 2 Oxidized ferredoxin + H2O (R07559, EC 1.14.15.24). Catalysed by beta-carotene 3-hydroxylase: DTQ70_19700.

[Menaquinone biosynthesis, chorismate (+ polyprenyl-PP) => menaquinol (module M00116, partly present)]
Step 1: Chorismate <=> Isochorismate (R01717, EC 5.4.4.2). Catalysed by isochorismate synthase: DTQ70_14565.
Step 2: Isochorismate <=> 2-Succinyl-5-enolpyruvyl-6-hydroxy-3-cyclohexene-1-carboxylate. Isochorismate + 2-Oxoglutarate <=> 2-Succinyl-5-enolpyruvyl-6-hydroxy-3-cyclohexene-1-carboxylate + CO2 (R08165, EC 2.2.1.9). Catalysed by 2-succinyl-5-enolpyruvyl-6-hydroxy-3-cyclohexene-1-carboxylate synthase: menD (DTQ70_29010).
Step 3: 2-Succinyl-5-enolpyruvyl-6-hydroxy-3-cyclohexene-1-carboxylate <=> (1R,6R)-6-Hydroxy-2-succinylcyclohexa-2,4-diene-1-carboxylate. Reaction R08166. No gene is listed for this step.
Step 4: (1R,6R)-6-Hydroxy-2-succinylcyclohexa-2,4-diene-1-carboxylate <=> 2-Succinylbenzoate. 2-Succinylbenzoate + H2O <=> (1R,6R)-6-Hydroxy-2-succinylcyclohexa-2,4-diene-1-carboxylate (R04031, EC 4.2.1.113). Catalysed by o-succinylbenzoate synthase: DTQ70_00780.
Step 5: 2-Succinylbenzoate <=> 2-Succinylbenzoyl-CoA. ATP + 2-Succinylbenzoate + CoA <=> AMP + Diphosphate + 2-Succinylbenzoyl-CoA (R04030, EC 6.2.1.26). Catalysed by o-succinylbenzoate---CoA ligase: DTQ70_21715.
Step 6: 2-Succinylbenzoyl-CoA <=> 1,4-Dihydroxy-2-naphthoyl-CoA. 2-Succinylbenzoyl-CoA <=> 1,4-Dihydroxy-2-naphthoyl-CoA + H2O (R07263, EC 4.1.3.36). Catalysed by naphthoate synthase: DTQ70_02270.
Step 7: 1,4-Dihydroxy-2-naphthoyl-CoA <=> 1,4-Dihydroxy-2-naphthoate. 1,4-Dihydroxy-2-naphthoyl-CoA + H2O <=> 1,4-Dihydroxy-2-naphthoate + CoA (R07262, EC 3.1.2.28). Catalysed by 1,4-dihydroxy-2-naphthoyl-CoA hydrolase: DTQ70_25555.
Step 8: 1,4-Dihydroxy-2-naphthoate + all-trans-Polyprenyl diphosphate <=> Demethylmenaquinol. all-trans-Polyprenyl diphosphate + 1,4-Dihydroxy-2-naphthoate <=> Demethylmenaquinol + Diphosphate + CO2 (R10757, EC 2.5.1.74). Catalysed by 1,4-dihydroxy-2-naphthoate polyprenyltransferase: DTQ70_21750.
Step 9: Demethylmenaquinol <=> Menaquinol. Demethylmenaquinol + S-Adenosyl-L-methionine <=> Menaquinol + S-Adenosyl-L-homocysteine (R09736, EC 2.1.1.163). Catalysed by demethylmenaquinone methyltransferase / 2-methoxy-6-polyprenyl-1,4-benzoquinol methylase: DTQ70_23415.

[C5 isoprenoid biosynthesis, non-mevalonate pathway (module M00096, partly present)]
Step 1: D-Glyceraldehyde 3-phosphate + Pyruvate <=> 1-Deoxy-D-xylulose 5-phosphate. Pyruvate + D-Glyceraldehyde 3-phosphate <=> 1-Deoxy-D-xylulose 5-phosphate + CO2 (R05636, EC 2.2.1.7). Catalysed by 1-deoxy-D-xylulose-5-phosphate synthase: DTQ70_18040.
Step 2: 1-Deoxy-D-xylulose 5-phosphate <=> 2-C-Methyl-D-erythritol 4-phosphate. 2-C-Methyl-D-erythritol 4-phosphate + NADP+ <=> 1-Deoxy-D-xylulose 5-phosphate + NADPH + H+ (R05688, EC 1.1.1.267). Catalysed by 1-deoxy-D-xylulose-5-phosphate reductoisomerase: DTQ70_13470.
Step 3: 2-C-Methyl-D-erythritol 4-phosphate <=> 4-(Cytidine 5'-diphospho)-2-C-methyl-D-erythritol. 2-C-Methyl-D-erythritol 4-phosphate + CTP <=> 4-(Cytidine 5'-diphospho)-2-C-methyl-D-erythritol + Diphosphate (R05633, EC 2.7.7.60). Catalysed by 2-C-methyl-D-erythritol 4-phosphate cytidylyltransferase: DTQ70_25820.
Step 4: 4-(Cytidine 5'-diphospho)-2-C-methyl-D-erythritol <=> 2-Phospho-4-(cytidine 5'-diphospho)-2-C-methyl-D-erythritol. 4-(Cytidine 5'-diphospho)-2-C-methyl-D-erythritol + ATP <=> 2-Phospho-4-(cytidine 5'-diphospho)-2-C-methyl-D-erythritol + ADP (R05634, EC 2.7.1.148). Catalysed by 4-diphosphocytidyl-2-C-methyl-D-erythritol kinase: DTQ70_04690.
Step 5: 2-Phospho-4-(cytidine 5'-diphospho)-2-C-methyl-D-erythritol <=> 2-C-Methyl-D-erythritol 2,4-cyclodiphosphate. 2-Phospho-4-(cytidine 5'-diphospho)-2-C-methyl-D-erythritol <=> 2-C-Methyl-D-erythritol 2,4-cyclodiphosphate + CMP (R05637, EC 4.6.1.12). Catalysed by 2-C-methyl-D-erythritol 2,4-cyclodiphosphate synthase: DTQ70_08800.
Step 6: 2-C-Methyl-D-erythritol 2,4-cyclodiphosphate <=> 1-Hydroxy-2-methyl-2-butenyl 4-diphosphate. 2-C-Methyl-D-erythritol 2,4-cyclodiphosphate + 2 Reduced ferredoxin <=> 1-Hydroxy-2-methyl-2-butenyl 4-diphosphate + H2O + 2 Oxidized ferredoxin (R08689, EC 1.17.7.1). Catalysed by (E)-4-hydroxy-3-methylbut-2-enyl-diphosphate synthase: ispG (DTQ70_14560). Alternatively: 1-Hydroxy-2-methyl-2-butenyl 4-diphosphate + H2O + Oxidized flavodoxin <=> 2-C-Methyl-D-erythritol 2,4-cyclodiphosphate + Reduced flavodoxin (R10859, EC 1.17.7.3). Catalysed by (E)-4-hydroxy-3-methylbut-2-enyl-diphosphate synthase: ispG.
